Purine metabolism - Rhodopseudomonas sp. P1
KEGG pathway rhoe00230
Organism: Rhodopseudomonas sp. P1 (Prokaryotes > Bacteria > Alphaproteobacteria > Rhodopseudomonas)
The steps and any description are KEGG's general ones. This genome's genes are matched to them by orthology.
Only part of this genome's gene assignments is listed here.
Class: Metabolism > Nucleotide metabolism

## De novo purine biosynthesis, PRPP + glutamine => IMP (module M00048, complete in this genome)
(1) 5-Phospho-alpha-D-ribose 1-diphosphate + L-Glutamine => 5-Phosphoribosylamine. 5-Phosphoribosylamine + Diphosphate + L-Glutamate <=> L-Glutamine + 5-Phospho-alpha-D-ribose 1-diphosphate + H2O (R01072, EC 2.4.2.14). Catalysed by amidophosphoribosyltransferase: purF (LRC39_15850).
(2) 5-Phosphoribosylamine => 5'-Phosphoribosylglycinamide. ATP + 5-Phosphoribosylamine + Glycine <=> ADP + Orthophosphate + 5'-Phosphoribosylglycinamide (R04144, EC 6.3.4.13). Catalysed by phosphoribosylamine---glycine ligase: purD (LRC39_06170).
(3) 5'-Phosphoribosylglycinamide => 5'-Phosphoribosyl-N-formylglycinamide. 10-Formyltetrahydrofolate + 5'-Phosphoribosylglycinamide <=> Tetrahydrofolate + 5'-Phosphoribosyl-N-formylglycinamide (R04325, EC 2.1.2.2). Catalysed by phosphoribosylglycinamide formyltransferase 1: purN (LRC39_15655).
(4) 5'-Phosphoribosyl-N-formylglycinamide => 2-(Formamido)-N1-(5'-phosphoribosyl)acetamidine. ATP + 5'-Phosphoribosyl-N-formylglycinamide + L-Glutamine + H2O <=> ADP + Orthophosphate + 2-(Formamido)-N1-(5'-phosphoribosyl)acetamidine + L-Glutamate (R04463, EC 6.3.5.3). Catalysed by phosphoribosylformylglycinamidine synthase subunit PurS: purS (LRC39_19595); phosphoribosylformylglycinamidine synthase subunit PurQ / glutaminase: purQ (LRC39_19585); phosphoribosylformylglycinamidine synthase subunit PurL: purL (LRC39_07920).
(5) 2-(Formamido)-N1-(5'-phosphoribosyl)acetamidine => Aminoimidazole ribotide. ATP + 2-(Formamido)-N1-(5'-phosphoribosyl)acetamidine <=> ADP + Orthophosphate + Aminoimidazole ribotide (R04208, EC 6.3.3.1). Catalysed by phosphoribosylformylglycinamidine cyclo-ligase: purM (LRC39_15650).
(6) Aminoimidazole ribotide => 5-Carboxyamino-1-(5-phospho-D-ribosyl)imidazole. Reaction R07404.
(7) 5-Carboxyamino-1-(5-phospho-D-ribosyl)imidazole <=> 1-(5-Phospho-D-ribosyl)-5-amino-4-imidazolecarboxylate. Reaction R07405.
(8) 1-(5-Phospho-D-ribosyl)-5-amino-4-imidazolecarboxylate <=> 1-(5'-Phosphoribosyl)-5-amino-4-(N-succinocarboxamide)-imidazole. Reaction R04591.
(9) 1-(5'-Phosphoribosyl)-5-amino-4-(N-succinocarboxamide)-imidazole <=> 1-(5'-Phosphoribosyl)-5-amino-4-imidazolecarboxamide. 1-(5'-Phosphoribosyl)-5-amino-4-(N-succinocarboxamide)-imidazole <=> Fumarate + 1-(5'-Phosphoribosyl)-5-amino-4-imidazolecarboxamide (R04559, EC 4.3.2.2). Catalysed by adenylosuccinate lyase: purB (LRC39_19580).
(10) 1-(5'-Phosphoribosyl)-5-amino-4-imidazolecarboxamide => 1-(5'-Phosphoribosyl)-5-formamido-4-imidazolecarboxamide. 10-Formyltetrahydrofolate + 1-(5'-Phosphoribosyl)-5-amino-4-imidazolecarboxamide <=> Tetrahydrofolate + 1-(5'-Phosphoribosyl)-5-formamido-4-imidazolecarboxamide (R04560, EC 2.1.2.3). Catalysed by phosphoribosylaminoimidazolecarboxamide formyltransferase / IMP cyclohydrolase: purH (LRC39_00150).
(11) 1-(5'-Phosphoribosyl)-5-formamido-4-imidazolecarboxamide <=> IMP. IMP + H2O <=> 1-(5'-Phosphoribosyl)-5-formamido-4-imidazolecarboxamide (R01127, EC 3.5.4.10). Catalysed by phosphoribosylaminoimidazolecarboxamide formyltransferase / IMP cyclohydrolase: purH.

## Adenine ribonucleotide biosynthesis, IMP => ADP,ATP (module M00049, complete in this genome)
(1) IMP => N6-(1,2-Dicarboxyethyl)-AMP. Reaction R01135.
(2) N6-(1,2-Dicarboxyethyl)-AMP => AMP. N6-(1,2-Dicarboxyethyl)-AMP <=> Fumarate + AMP (R01083, EC 4.3.2.2). Catalysed by adenylosuccinate lyase: purB.
(3) AMP <=> ADP. Reaction R00127 or R00333.
(4) ADP <=> ATP. ATP + NDP <=> ADP + Nucleoside triphosphate (R00331, EC 2.7.4.6). Catalysed by nucleoside-diphosphate kinase: ndk (LRC39_15675).

## Guanine ribonucleotide biosynthesis, IMP => GDP,GTP (module M00050, partly present)
(1) IMP => Xanthosine 5'-phosphate. Reaction R01130.
(2) Xanthosine 5'-phosphate => GMP. Reaction R01230 or R01231.
(3) GMP <=> GDP. ATP + GMP <=> ADP + GDP (R00332, EC 2.7.4.8). Catalysed by guanylate kinase: gmk (LRC39_15745).
(4) GDP <=> GTP. ATP + GDP <=> ADP + GTP (R00330, EC 2.7.4.6). Catalysed by nucleoside-diphosphate kinase: ndk.

## Further reactions
IMP => Inosine. IMP + H2O <=> Inosine + Orthophosphate (R01126, EC 3.1.3.5). Catalysed by 5'/3'-nucleotidase: surE (LRC39_14300).
AMP => Adenosine. AMP + H2O <=> Adenosine + Orthophosphate (R00183, EC 3.1.3.5). Catalysed by 5'/3'-nucleotidase: surE.
GMP => Guanosine. GMP + H2O <=> Guanosine + Orthophosphate (R01227, EC 3.1.3.5). Catalysed by 5'/3'-nucleotidase: surE.
dADP <=> dATP. ATP + dADP <=> ADP + dATP (R01137, EC 2.7.4.6). Catalysed by nucleoside-diphosphate kinase: ndk.
dAMP <=> Deoxyadenosine. dAMP + H2O <=> Deoxyadenosine + Orthophosphate (R02088, EC 3.1.3.5). Catalysed by 5'/3'-nucleotidase: surE.
Xanthine => Xanthosine 5'-phosphate. Xanthosine 5'-phosphate + Diphosphate <=> Xanthine + 5-Phospho-alpha-D-ribose 1-diphosphate (R02142, EC 2.4.2.22). Catalysed by xanthine phosphoribosyltransferase: gpt (LRC39_11235).
Xanthosine 5'-phosphate => Xanthosine. Xanthosine 5'-phosphate + H2O <=> Xanthosine + Orthophosphate (R02719, EC 3.1.3.5). Catalysed by 5'/3'-nucleotidase: surE.
Urea => HCO3- + Ammonia. Urea + 2 H2O <=> HCO3- + 2 Ammonia (R13420, EC 3.5.1.5). Catalysed by urease subunit alpha: ureC (LRC39_18785).
ATP => AMP. ATP + H2O <=> AMP + Diphosphate (R00087, EC 3.6.1.9). Catalysed by nucleoside triphosphate diphosphatase: mazG (LRC39_14140).
Guanine => GMP. GMP + Diphosphate <=> Guanine + 5-Phospho-alpha-D-ribose 1-diphosphate (R01229, EC 2.4.2.22). Catalysed by xanthine phosphoribosyltransferase: gpt.
dGDP <=> dGTP. ATP + dGDP <=> ADP + dGTP (R01857, EC 2.7.4.6). Catalysed by nucleoside-diphosphate kinase: ndk.
dGTP => dGMP. dGTP + H2O <=> dGMP + Diphosphate (R01855, EC 3.6.1.-). Catalysed by XTP/dITP diphosphohydrolase: rdgB (LRC39_01680).
dGMP <=> Deoxyguanosine. dGMP + H2O <=> Deoxyguanosine + Orthophosphate (R01968, EC 3.1.3.5). Catalysed by 5'/3'-nucleotidase: surE.
dGMP <=> dGDP. ATP + dGMP <=> ADP + dGDP (R02090, EC 2.7.4.8). Catalysed by guanylate kinase: gmk.
N6-Succino-2-amino-2'-deoxyadenylate => dZMP. N6-Succino-2-amino-2'-deoxyadenylate <=> dZMP + Fumarate (R12851, EC 4.3.2.2). Catalysed by adenylosuccinate lyase: purB.
dZMP => dZDP. dZMP + ATP <=> dZDP + ADP (R12852, EC 2.7.4.8). Catalysed by guanylate kinase: gmk.
dZDP => dZTP. dZDP + ATP <=> dZTP + ADP (R12853, EC 2.7.4.6). Catalysed by nucleoside-diphosphate kinase: ndk.
GTP => GMP. GTP + H2O <=> GMP + Diphosphate (R00426, EC 3.6.1.9). Catalysed by nucleoside triphosphate diphosphatase: mazG.
GTP => Guanosine 3'-diphosphate 5'-triphosphate. ATP + GTP <=> AMP + Guanosine 3'-diphosphate 5'-triphosphate (R00429, EC 2.7.6.5). Catalysed by GTP diphosphokinase / guanosine-3',5'-bis(diphosphate) 3'-diphosphatase: LRC39_13535.
Guanosine 3',5'-bis(diphosphate) <=> GDP. Guanosine 3',5'-bis(diphosphate) + H2O <=> GDP + Diphosphate (R00336, EC 3.1.7.2). Catalysed by GTP diphosphokinase / guanosine-3',5'-bis(diphosphate) 3'-diphosphatase: LRC39_13535.
IDP <=> ITP. ATP + IDP <=> ADP + ITP (R00722, EC 2.7.4.6). Catalysed by nucleoside-diphosphate kinase: ndk.
ITP => IMP. ITP + H2O <=> IMP + Diphosphate (R00720, EC 3.6.1.66). Catalysed by XTP/dITP diphosphohydrolase: rdgB; nucleoside triphosphate diphosphatase: mazG.
alpha-D-Ribose 1-phosphate <=> D-Ribose 5-phosphate (R01057, EC 5.4.2.2). Catalysed by phosphoglucomutase: pgm (LRC39_07380).
XTP => Xanthosine 5'-phosphate. XTP + H2O <=> Xanthosine 5'-phosphate + Diphosphate (R02720, EC 3.6.1.66). Catalysed by XTP/dITP diphosphohydrolase: rdgB.
dIDP <=> dITP. ATP + dIDP <=> ADP + dITP (R03530, EC 2.7.4.6). Catalysed by nucleoside-diphosphate kinase: ndk.
dITP => 2'-Deoxyinosine 5'-phosphate. dITP + H2O <=> 2'-Deoxyinosine 5'-phosphate + Diphosphate (R03531, EC 3.6.1.66). Catalysed by XTP/dITP diphosphohydrolase: rdgB.
3'-AMP => Adenosine. 3'-AMP + H2O <=> Adenosine + Orthophosphate (R01562, EC 3.1.3.6). Catalysed by 5'/3'-nucleotidase: surE.
Guanosine 3'-phosphate => Guanosine. Guanosine 3'-phosphate + H2O <=> Guanosine + Orthophosphate (R02148, EC 3.1.3.6). Catalysed by 5'/3'-nucleotidase: surE.
Sulfate => Adenylyl sulfate. ATP + Sulfate <=> Diphosphate + Adenylyl sulfate (R00529, EC 2.7.7.4). Catalysed by bifunctional enzyme CysN/CysC: cysC (LRC39_03885).
Adenylyl sulfate => 3'-Phosphoadenylyl sulfate. ATP + Adenylyl sulfate <=> ADP + 3'-Phosphoadenylyl sulfate (R00509, EC 2.7.1.25). Catalysed by bifunctional enzyme CysN/CysC: cysC.

## Modules complete in this genome
De novo purine biosynthesis, PRPP + glutamine => IMP (M00048)
Adenine ribonucleotide biosynthesis, IMP => ADP,ATP (M00049)
